A KEGG organism pathway
Organism: Wolbachia endosymbiont of Chrysomya megacephala (Prokaryotes > Bacteria > Alphaproteobacteria > Wolbachia)
Projected from a reference pathway through KEGG orthologs, so not all of it need apply to this organism.

## Reaction sequence 1 (genes listed for only part of it)
(1) GTP => 2,5-Diamino-6-(5-phospho-D-ribosylamino)pyrimidin-4(3H)-one. GTP + 4 H2O <=> Formate + 2,5-Diamino-6-(5-phospho-D-ribosylamino)pyrimidin-4(3H)-one + 2 Orthophosphate (R00425, EC 3.5.4.25). Catalysed by GTP cyclohydrolase II: CAI20_03735.
(2) 2,5-Diamino-6-(5-phospho-D-ribosylamino)pyrimidin-4(3H)-one => 5-Amino-6-(5'-phosphoribosylamino)uracil. 2,5-Diamino-6-(5-phospho-D-ribosylamino)pyrimidin-4(3H)-one + H2O <=> 5-Amino-6-(5'-phosphoribosylamino)uracil + Ammonia (R03459, EC 3.5.4.26). Catalysed by diaminohydroxyphosphoribosylaminopyrimidine deaminase / 5-amino-6-(5-phosphoribosylamino)uracil reductase: CAI20_01520.
(3) 5-Amino-6-(5'-phosphoribosylamino)uracil => 5-Amino-6-(5'-phospho-D-ribitylamino)uracil. 5-Amino-6-(5'-phospho-D-ribitylamino)uracil + NADP+ <=> 5-Amino-6-(5'-phosphoribosylamino)uracil + NADPH + H+ (R03458, EC 1.1.1.193). Catalysed by diaminohydroxyphosphoribosylaminopyrimidine deaminase / 5-amino-6-(5-phosphoribosylamino)uracil reductase: CAI20_01520.
(4) 5-Amino-6-(5'-phospho-D-ribitylamino)uracil => 5-Amino-6-(1-D-ribitylamino)uracil. Reaction R07280. No gene is listed for this step.
(5) New starting compound: D-Ribulose 5-phosphate => L-3,4-Dihydroxybutan-2-one 4-phosphate. D-Ribulose 5-phosphate <=> L-3,4-Dihydroxybutan-2-one 4-phosphate + Formate (R07281, EC 4.1.99.12). Catalysed by 3,4-dihydroxy 2-butanone 4-phosphate synthase: CAI20_03470.
(6) 5-Amino-6-(1-D-ribitylamino)uracil + L-3,4-Dihydroxybutan-2-one 4-phosphate => 6,7-Dimethyl-8-(D-ribityl)lumazine. 5-Amino-6-(1-D-ribitylamino)uracil + L-3,4-Dihydroxybutan-2-one 4-phosphate <=> 6,7-Dimethyl-8-(D-ribityl)lumazine + 2 H2O + Orthophosphate (R04457, EC 2.5.1.78). Catalysed by 6,7-dimethyl-8-ribityllumazine synthase: CAI20_04730.
(7) 6,7-Dimethyl-8-(D-ribityl)lumazine => Riboflavin. 2 6,7-Dimethyl-8-(D-ribityl)lumazine <=> Riboflavin + 5-Amino-6-(1-D-ribitylamino)uracil (R00066, EC 2.5.1.9). Catalysed by riboflavin synthase: CAI20_03155.
(8) Riboflavin => FMN. ATP + Riboflavin <=> ADP + FMN (R00549, EC 2.7.1.26). Catalysed by riboflavin kinase / FMN adenylyltransferase: CAI20_05925.
(9) FMN => FAD. ATP + FMN <=> Diphosphate + FAD (R00161, EC 2.7.7.2). Catalysed by riboflavin kinase / FMN adenylyltransferase: CAI20_05925.

## Further reactions
- Dimethylallyl phosphate + Reduced FMN => Prenylated FMNH2. Dimethylallyl phosphate + Reduced FMN <=> Prenylated FMNH2 + Orthophosphate (R11225, EC 2.5.1.129). Catalysed by flavin prenyltransferase: CAI20_01115.

The pathway described above: Riboflavin metabolism - Wolbachia endosymbiont of Chrysomya megacephala
KEGG pathway wem00740
Class: Metabolism > Metabolism of cofactors and vitamins
